One subsystem of KBase model GCF_001278075.1, a genome-scale metabolic model of Streptomyces pristinaespiralis: 13 reactions and 11 genes.
The model file names no subsystems; reactions are grouped by the subsystem or pathway that their identifiers have in BiGG, VMH, KEGG or MetaCyc, so a group may be only a fragment of its pathway.

1. dimethyallyl diphosphate:NADP+ oxidoreductase, EC 1.17.1.2
   NADPH + H+ + 1-Hydroxy-2-methyl-2-butenyl 4-diphosphate → H2O + NADP + DMAPP  (cytosol)
   Genes: SPRI_RS13785

2. Isopentenyl-diphosphate delta3-delta2-isomerase, EC 5.3.3.2
   Isopentenyldiphosphate ⇌ DMAPP  (cytosol)
   Genes: SPRI_RS04845

3. Dimethylallyl-diphosphate:isopentenyl-diphosphate, EC 2.5.1.1
   Isopentenyldiphosphate + DMAPP → PPi + H+ + Geranyldiphosphate  (cytosol)
   Genes: SPRI_RS12890 and SPRI_RS02610 and SPRI_RS04775

4. Geranyl-diphosphate:isopentenyl-diphosphate geranyltrans-transferase, EC 2.5.1.10
   Isopentenyldiphosphate + Geranyldiphosphate → PPi + H+ + Farnesyldiphosphate  (cytosol)
   Genes: SPRI_RS15990 or (SPRI_RS12890 and SPRI_RS02610 and SPRI_RS04775)

5. trans,trans-Farnesyl-diphosphate:isopentenyl-diphosphate farnesyltranstransferase, EC 2.5.1.29
   Isopentenyldiphosphate + Farnesyldiphosphate → PPi + H+ + Geranylgeranyl diphosphate  (cytosol)
   Genes: SPRI_RS15990 or SPRI_RS02610

6. Undecaprenyl diphosphate synthase, EC 2.5.1.31
   8 Isopentenyldiphosphate + Farnesyldiphosphate → 8 PPi + 8 H+ + Bactoprenyl diphosphate  (cytosol)

7. 1-Deoxy-D-xylulose-5-phosphate isomeroreductase, EC 1.1.1.267
   NADP + 2-C-methyl-D-erythritol4-phosphate ⇌ NADPH + H+ + 1-deoxy-D-xylulose5-phosphate  (cytosol)
   Genes: SPRI_RS10765

8. 1-hydroxy-2-methyl-2-(E)-butenyl 4-diphosphate reductase (dmpp), EC 1.17.1.2
   NADH + H+ + 1-Hydroxy-2-methyl-2-butenyl 4-diphosphate → H2O + NAD + DMAPP  (cytosol)
   Genes: SPRI_RS13785

9. isopentenyl-diphosphate:NAD+ oxidoreductase, EC 1.17.1.2
   NADH + H+ + 1-Hydroxy-2-methyl-2-butenyl 4-diphosphate → H2O + NAD + Isopentenyldiphosphate  (cytosol)
   Genes: SPRI_RS13785

10. CTP: 2-C-Methyl-D-erythritol 4-phosphate cytidylyltransferase, EC 2.7.7.60
   CTP + 2-C-methyl-D-erythritol4-phosphate ⇌ PPi + 4--cytidine5-diphospho-2-C-methyl-D-erythritol  (cytosol)
   Genes: SPRI_RS24455 and SPRI_RS20160

11. ATP:4-(Cytidine 5'-diphospho)-2-C-methyl-D-erythritol 2-phosphotransferase, EC 2.7.1.148
   ATP + 4--cytidine5-diphospho-2-C-methyl-D-erythritol ⇌ ADP + H+ + 2-phospho-4--cytidine5-diphospho-2-C-methyl-D-erythritol  (cytosol)
   Genes: SPRI_RS21760

12. 2-Phospho-4-(cytidine 5'-diphospho)-2-C-methyl-D-erythritol CMP-lyase (cyclizing), EC 4.6.1.12
   2-phospho-4--cytidine5-diphospho-2-C-methyl-D-erythritol ⇌ CMP + 2-C-methyl-D-erythritol2-4-cyclodiphosphate  (cytosol)
   Genes: SPRI_RS20165

13. isopentenyl-diphosphate:NAD(P)+ oxidoreductase, EC 1.17.1.2
   NADPH + H+ + 1-Hydroxy-2-methyl-2-butenyl 4-diphosphate → H2O + NADP + Isopentenyldiphosphate  (cytosol)
   Genes: SPRI_RS13785

Genes: SPRI_RS13785, SPRI_RS15990, SPRI_RS02610, SPRI_RS10765, SPRI_RS04845, SPRI_RS20165, SPRI_RS21760, SPRI_RS24455, SPRI_RS20160, SPRI_RS12890, SPRI_RS04775

Subsystem: Terpenoid backbone biosynthesis